Enterobacter-Hormaechei (paromita98/RECONSTRUCTION-OF-GENOME-SCALE-METABOLIC-MODEL): PWY66-429
Organism: Enterobacter hormaechei
9 reactions and 6 genes.

1. Octanoyl-[acyl-carrier protein]:malonyl-[acyl-carrier-protein] C-acyltransferase (decarboxylating) (rxn05343_c0), EC 2.3.1.179, 2.3.1.41
   H+ + Octanoyl-ACP + Malonyl-acyl-carrierprotein- -> CO2 + 3-oxodecanoyl-acp + ACP  (cytosol)
   Genes: NZ_CP035385_1_1709717_1710667 or NZ_CP035385_1_1712845_1714083 or NZ_CP035385_1_2785004_2783322 or NZ_CP035385_1_3328157_3326952 or NZ_CP035385_1_4512008_4513222
   KEGG R04960; MetaNetX MNXR109251

2. acetyl-CoA:[acyl-carrier-protein] S-acetyltransferase (rxn05349_c0), EC 2.3.1.180
   Acetyl-CoA + ACP <-> CoA + Acetyl-ACP  (cytosol)
   Genes: NZ_CP035385_1_1199557_1203021
   KEGG R01624; MetaNetX MNXR95376

3. Acyl-[acyl-carrier-protein]:malonyl-[acyl-carrier-protein] C-acyltransferase (decarboxylating) (rxn05347_c0), EC 2.3.1.179, 2.3.1.41
   H+ + Malonyl-acyl-carrierprotein- + Acetyl-ACP -> CO2 + Acetoacetyl-ACP + ACP  (cytosol)
   Genes: NZ_CP035385_1_1709717_1710667 or NZ_CP035385_1_1712845_1714083 or NZ_CP035385_1_2785004_2783322 or NZ_CP035385_1_3328157_3326952 or NZ_CP035385_1_4512008_4513222
   KEGG R04355; MetaNetX MNXR100912

4. Malonyl-CoA:[acyl-carrier-protein] S-malonyltransferase (rxn05465_c0), EC 2.3.1.86
   Malonyl-CoA + ACP -> CoA + Malonyl-acyl-carrierprotein-  (cytosol)
   Genes: NZ_CP035385_1_2785004_2783322
   KEGG R01626; MetaNetX MNXR101421

5. Tetradecanoyl-[acyl-carrier protein]:malonyl-[acyl-carrier-protein] C-acyltransferase (decarboxylating) (rxn05344_c0), EC 2.3.1.179, 2.3.1.41
   H+ + Myristoyl-ACP + Malonyl-acyl-carrierprotein- -> CO2 + 3-oxohexadecanoyl-acp + ACP  (cytosol)
   Genes: NZ_CP035385_1_1709717_1710667 or NZ_CP035385_1_1712845_1714083 or NZ_CP035385_1_2785004_2783322 or NZ_CP035385_1_3328157_3326952 or NZ_CP035385_1_4512008_4513222
   KEGG R04968; MetaNetX MNXR109257

6. dodecanoyl-[acyl-carrier-protein]:malonyl-[acyl-carrier-protein] C-acyltransferase (decarboxylating) (rxn05345_c0), EC 2.3.1.179, 2.3.1.41
   H+ + Dodecanoyl-ACP + Malonyl-acyl-carrierprotein- -> CO2 + 3-oxotetradecanoyl-acp + ACP  (cytosol)
   Genes: NZ_CP035385_1_1709717_1710667 or NZ_CP035385_1_1712845_1714083 or NZ_CP035385_1_2785004_2783322 or NZ_CP035385_1_3328157_3326952 or NZ_CP035385_1_4512008_4513222
   KEGG R04726; MetaNetX MNXR109082

7. butyryl-[acyl-carrier protein]:malonyl-[acyl-carrier-protein] C-acyltransferase (decarboxylating) (rxn05346_c0), EC 2.3.1.179, 2.3.1.41
   H+ + Butyryl-ACP + Malonyl-acyl-carrierprotein- -> CO2 + 3-Oxohexanoyl-[acp] + ACP  (cytosol)
   Genes: NZ_CP035385_1_1709717_1710667 or NZ_CP035385_1_1712845_1714083 or NZ_CP035385_1_2785004_2783322 or NZ_CP035385_1_3328157_3326952 or NZ_CP035385_1_4512008_4513222
   KEGG R04952; MetaNetX MNXR109245

8. Decanoyl-[acyl-carrier protein]:malonyl-[acyl-carrier-protein] C-acyltransferase (decarboxylating) (rxn05348_c0), EC 2.3.1.179, 2.3.1.41
   H+ + Decanoyl-ACP + Malonyl-acyl-carrierprotein- -> CO2 + 3-oxododecanoyl-acp + ACP  (cytosol)
   Genes: NZ_CP035385_1_1709717_1710667 or NZ_CP035385_1_1712845_1714083 or NZ_CP035385_1_2785004_2783322 or NZ_CP035385_1_3328157_3326952 or NZ_CP035385_1_4512008_4513222
   KEGG R04963; MetaNetX MNXR109254

9. hexanoyl-[acyl-carrier protein]:malonyl-[acyl-carrier-protein] C-acyltransferase (decarboxylating) (rxn05350_c0), EC 2.3.1.179, 2.3.1.41
   H+ + Hexanoyl-ACP + Malonyl-acyl-carrierprotein- -> CO2 + 3-oxooctanoyl-acp + ACP  (cytosol)
   Genes: NZ_CP035385_1_1709717_1710667 or NZ_CP035385_1_1712845_1714083 or NZ_CP035385_1_2785004_2783322 or NZ_CP035385_1_3328157_3326952 or NZ_CP035385_1_4512008_4513222
   KEGG R04957; MetaNetX MNXR109248